Pathway: Biosynthesis of nucleotide sugars - Streptococcus pyogenes MGAS2096 (serotype M12)
KEGG pathway spj01250
Organism: Streptococcus pyogenes MGAS2096 (serotype M12) (Prokaryotes > Bacteria > Bacilli > Streptococcus)
Projected from a reference pathway through KEGG orthologs, so not all of it need apply to this organism.
Class: Pathway map

[UDP-MurNAc biosynthesis, Fru-6P => UDP-MurNAc (module M00995, complete in this genome)]
Step 1: D-Fructose 6-phosphate => D-Glucosamine 6-phosphate. L-Glutamine + D-Fructose 6-phosphate <=> L-Glutamate + D-Glucosamine 6-phosphate (R00768, EC 2.6.1.16). Catalysed by glutamine---fructose-6-phosphate transaminase (isomerizing): glmS (MGAS2096_Spy1046).
Step 2: D-Glucosamine 6-phosphate => alpha-D-Glucosamine 1-phosphate. alpha-D-Glucosamine 1-phosphate <=> D-Glucosamine 6-phosphate (R02060, EC 5.4.2.10). Catalysed by phosphoglucosamine mutase: femD (MGAS2096_Spy0837).
Step 3: alpha-D-Glucosamine 1-phosphate => N-Acetyl-alpha-D-glucosamine 1-phosphate. Acetyl-CoA + alpha-D-Glucosamine 1-phosphate <=> CoA + N-Acetyl-alpha-D-glucosamine 1-phosphate (R05332, EC 2.3.1.157). Catalysed by bifunctional UDP-N-acetylglucosamine pyrophosphorylase / glucosamine-1-phosphate N-acetyltransferase: gcaD (MGAS2096_Spy0381).
Step 4: N-Acetyl-alpha-D-glucosamine 1-phosphate => UDP-N-acetyl-alpha-D-glucosamine. UTP + N-Acetyl-alpha-D-glucosamine 1-phosphate <=> Diphosphate + UDP-N-acetyl-alpha-D-glucosamine (R00416, EC 2.7.7.23). Catalysed by bifunctional UDP-N-acetylglucosamine pyrophosphorylase / glucosamine-1-phosphate N-acetyltransferase: gcaD.
Step 5: UDP-N-acetyl-alpha-D-glucosamine => UDP-N-acetyl-3-(1-carboxyvinyl)-D-glucosamine. Phosphoenolpyruvate + UDP-N-acetyl-alpha-D-glucosamine <=> UDP-N-acetyl-3-(1-carboxyvinyl)-D-glucosamine + Orthophosphate (R00660, EC 2.5.1.7). Catalysed by UDP-N-acetylglucosamine 1-carboxyvinyltransferase: murA (MGAS2096_Spy0646), murZ (MGAS2096_Spy1169).
Step 6: UDP-N-acetyl-3-(1-carboxyvinyl)-D-glucosamine => UDP-N-acetylmuramate. UDP-N-acetylmuramate + NAD+ <=> UDP-N-acetyl-3-(1-carboxyvinyl)-D-glucosamine + NADH + H+ (R03191, EC 1.3.1.98). Catalysed by UDP-N-acetylmuramate dehydrogenase: murB (MGAS2096_Spy0899). Alternatively: UDP-N-acetylmuramate + NADP+ <=> UDP-N-acetyl-3-(1-carboxyvinyl)-D-glucosamine + NADPH + H+ (R03192, EC 1.3.1.98). Catalysed by UDP-N-acetylmuramate dehydrogenase: murB.

[dTDP-L-Rha biosynthesis, Glc-1P => dTDP-L-Rha (module M00793, complete in this genome)]
Step 1: D-Glucose 1-phosphate => dTDP-glucose. dTTP + D-Glucose 1-phosphate <=> Diphosphate + dTDP-glucose (R02328, EC 2.7.7.24). Catalysed by glucose-1-phosphate thymidylyltransferase: cpsFO (MGAS2096_Spy0808).
Step 2: dTDP-glucose => dTDP-4-oxo-6-deoxy-D-glucose. dTDP-glucose <=> dTDP-4-oxo-6-deoxy-D-glucose + H2O (R06513, EC 4.2.1.46). Catalysed by dTDP-glucose 4,6-dehydratase: cpsFQ (MGAS2096_Spy0811).
Step 3: dTDP-4-oxo-6-deoxy-D-glucose <=> dTDP-4-dehydro-beta-L-rhamnose (R06514, EC 5.1.3.13). Catalysed by dTDP-4-dehydrorhamnose 3,5-epimerase: cpsFP (MGAS2096_Spy0810).
Step 4: dTDP-4-dehydro-beta-L-rhamnose => dTDP-L-rhamnose. dTDP-L-rhamnose + NADP+ <=> dTDP-4-dehydro-beta-L-rhamnose + NADPH + H+ (R02777, EC 1.1.1.133). Catalysed by dTDP-4-dehydrorhamnose reductase: rmlD (MGAS2096_Spy0666).

[UDP-Glc biosynthesis, Glc => UDP-Glc (module M00549, complete in this genome)]
Step 1: alpha-D-Glucose => alpha-D-Glucose 6-phosphate. ATP + alpha-D-Glucose <=> ADP + alpha-D-Glucose 6-phosphate (R01786, EC 2.7.1.2). Catalysed by glucokinase: glcK (MGAS2096_Spy1277).
Step 2: alpha-D-Glucose 6-phosphate => D-Glucose 1-phosphate. D-Glucose 1-phosphate <=> alpha-D-Glucose 6-phosphate (R00959, EC 5.4.2.2). Catalysed by phosphoglucomutase: pgmA (MGAS2096_Spy0997).
Step 3: D-Glucose 1-phosphate => UDP-glucose. UTP + D-Glucose 1-phosphate <=> Diphosphate + UDP-glucose (R00289, EC 2.7.7.9). Catalysed by UTP--glucose-1-phosphate uridylyltransferase: hasC2 (MGAS2096_Spy0205), hasC (MGAS2096_Spy1884).

[Further reactions]
* D-Fructose 6-phosphate <=> D-Mannose 6-phosphate. D-Mannose 6-phosphate <=> D-Fructose 6-phosphate (R00772, EC 5.3.1.8). Catalysed by mannose-6-phosphate isomerase: pmi (MGAS2096_Spy1563).
* UDP-glucose => UDP-glucuronate. UDP-glucose + H2O + 2 NAD+ <=> UDP-glucuronate + 2 NADH + 2 H+ (R00286, EC 1.1.1.22). Catalysed by UDPglucose 6-dehydrogenase: MGAS2096_Spy0468, hasB (MGAS2096_Spy1883).
* alpha-D-Glucose 6-phosphate <=> D-Fructose 6-phosphate (R13199, EC 5.3.1.9). Catalysed by glucose-6-phosphate isomerase: pgi (MGAS2096_Spy0198).
* D-Fructose => D-Fructose 6-phosphate. ATP + D-Fructose <=> ADP + D-Fructose 6-phosphate (R00760, EC 2.7.1.4). Catalysed by fructokinase: scrK (MGAS2096_Spy1564).

[Modules complete in this genome]
* UDP-Glc biosynthesis, Glc => UDP-Glc (M00549)
* dTDP-L-Rha biosynthesis, Glc-1P => dTDP-L-Rha (M00793)
* UDP-GlcNAc biosynthesis, prokaryotes, Fru-6P => UDP-GlcNAc (M00909)
* UDP-MurNAc biosynthesis, Fru-6P => UDP-MurNAc (M00995)
